Metabolic pathways - Nanorana parkeri (Xizang Plateau frog) (part 8 of 14)
KEGG pathway npr01100
Organism: Nanorana parkeri (Xizang Plateau frog) (Eukaryotes > Animals > Amphibians > Anura)
Genes are placed on KEGG's reference pathway by orthology. The organism may not use every step.

Further reactions
  Acetyl-CoA <=> Malonyl-CoA. Malonyl-CoA <=> Acetyl-CoA + CO2 (R00233, EC 4.1.1.9). Catalysed by malonyl-CoA decarboxylase: MLYCD (108786549).
  Malonyl-CoA <=> Very-long-chain 3-oxoacyl-CoA. Very-long-chain acyl-CoA + Malonyl-CoA <=> Very-long-chain 3-oxoacyl-CoA + CO2 + CoA (R10825, EC 2.3.1.199). Catalysed by elongation of very long chain fatty acids protein 6: 108785501, ELOVL6; elongation of very long chain fatty acids protein 2: ELOVL2 (108788457); elongation of very long chain fatty acids protein 5: ELOVL5 (108788957); elongation of very long chain fatty acids protein 1: ELOVL1 (108791172); elongation of very long chain fatty acids protein 4: ELOVL4 (108798588), 108799010; elongation of very long chain fatty acids protein 7: ELOVL7 (108788207).
  Acetoacetyl-CoA <=> Acetoacetate. Succinyl-CoA + Acetoacetate <=> Succinate + Acetoacetyl-CoA (R00410, EC 2.8.3.5). Catalysed by 3-oxoacid CoA-transferase: OXCT1 (108796898).
  Acetoacetyl-CoA <=> Acetoacetate. ATP + Acetoacetate + CoA <=> AMP + Diphosphate + Acetoacetyl-CoA (R01357, EC 6.2.1.16). Catalysed by acetoacetyl-CoA synthetase: AACS (108787441).
  Cholesterol <=> Cholesterol sulfate. Cholesterol + Sulfate <=> Cholesterol sulfate + H2O (R08941, EC 3.1.6.2). Catalysed by steryl-sulfatase: 108793972.
  Cholesterol <=> Cholesterol sulfate. Cholesterol + 3'-Phosphoadenylyl sulfate <=> Cholesterol sulfate + Adenosine 3',5'-bisphosphate (R08977, EC 2.8.2.2). Catalysed by alcohol sulfotransferase: 108804656, 108804676.
  Cholesterol <=> 7-Dehydrocholesterol. Cholesterol + Oxygen + NADH + H+ <=> 7-Dehydrocholesterol + NAD+ + 2 H2O (R11007, EC 1.14.19.21). Catalysed by cholesterol 7-desaturase: 108795927.
  Cholesterol <=> 7-Dehydrocholesterol. Cholesterol + Oxygen + NADPH + H+ <=> 7-Dehydrocholesterol + NADP+ + 2 H2O (R11008, EC 1.14.19.21). Catalysed by cholesterol 7-desaturase: 108795927.
  3alpha,7alpha-Dihydroxy-5beta-cholestane <=> 3alpha,7alpha,12alpha-Trihydroxy-5beta-cholestane. 3alpha,7alpha-Dihydroxy-5beta-cholestane + [Reduced NADPH---hemoprotein reductase] + Oxygen <=> 3alpha,7alpha,12alpha-Trihydroxy-5beta-cholestane + [Oxidized NADPH---hemoprotein reductase] + H2O (R07204, EC 1.14.14.139). Catalysed by sterol 12-alpha-hydroxylase: 108788787.
  Episterol <=> 5,7,24(28)-Ergostatrienol. Episterol + 2 Ferrocytochrome b5 + Oxygen + 2 H+ <=> 5,7,24(28)-Ergostatrienol + 2 Ferricytochrome b5 + 2 H2O (R07505). Catalysed by Delta7-sterol 5-desaturase: SC5D.
  24-Methylenecholesterol <=> 24-epi-Campesterol. 24-Methylenecholesterol + NADPH + H+ <=> 24-epi-Campesterol + NADP+ (R11096, EC 1.3.1.-). Catalysed by Delta24-sterol reductase: DHCR24.
  beta-Alanine <=> beta-Alanyl-L-lysine. ATP + L-Lysine + beta-Alanine <=> ADP + Orthophosphate + beta-Alanyl-L-lysine (R00910, EC 6.3.2.11). Catalysed by carnosine synthase: 108796244.
  beta-Alanine <=> Carnosine. ATP + L-Histidine + beta-Alanine <=> ADP + Orthophosphate + Carnosine (R01164, EC 6.3.2.11). Catalysed by carnosine synthase: 108796244.
  Carnosine <=> beta-Alanyl-N(pi)-methyl-L-histidine. S-Adenosyl-L-methionine + Carnosine <=> S-Adenosyl-L-homocysteine + beta-Alanyl-N(pi)-methyl-L-histidine (R02144, EC 2.1.1.22). Catalysed by carnosine N-methyltransferase: CARNMT1 (108795304).
  beta-Alanine <=> Carnosine. Carnosine + H2O <=> beta-Alanine + L-Histidine (R01166, EC 3.4.13.18, 3.4.13.20). Catalysed by beta-Ala-His dipeptidase: 108799252; cytosolic nonspecific dipeptidase: 108799251.
  beta-Alanine + N(pi)-Methyl-L-histidine <=> beta-Alanyl-N(pi)-methyl-L-histidine. ATP + N(pi)-Methyl-L-histidine + beta-Alanine <=> ADP + Orthophosphate + beta-Alanyl-N(pi)-methyl-L-histidine (R03286, EC 6.3.2.11). Catalysed by carnosine synthase: 108796244.
  beta-Alanine + N(pi)-Methyl-L-histidine <=> beta-Alanyl-N(pi)-methyl-L-histidine. beta-Alanyl-N(pi)-methyl-L-histidine + H2O <=> beta-Alanine + N(pi)-Methyl-L-histidine (R03288, EC 3.4.13.20). Catalysed by beta-Ala-His dipeptidase: 108799252.
  3-Oxopropanoate <=> beta-Alanine. beta-Alanine + 2-Oxoglutarate <=> 3-Oxopropanoate + L-Glutamate (R00908, EC 2.6.1.19). Catalysed by 4-aminobutyrate aminotransferase / (S)-3-amino-2-methylpropionate transaminase: ABAT.
  Propanoyl-CoA <=> (S)-Methylmalonyl-CoA. (S)-Methylmalonyl-CoA <=> Propanoyl-CoA + CO2 (R00923, EC 4.1.1.-). Catalysed by ethylmalonyl-CoA/methylmalonyl-CoA decarboxylase: ECHDC1 (108795294).
  Methylmalonate <=> (R)-Methylmalonyl-CoA. Methylmalonate + CoA + ATP <=> (R)-Methylmalonyl-CoA + AMP + Diphosphate (R03383, EC 6.2.1.-). Catalysed by malonyl-CoA/methylmalonyl-CoA synthetase: ACSF3 (108787714).
  Propanoyl-CoA <=> 2-Methylacetoacetyl-CoA. Propanoyl-CoA + Acetyl-CoA <=> CoA + 2-Methylacetoacetyl-CoA (R00927, EC 2.3.1.16). Catalysed by acetyl-CoA acyltransferase 2: ACAA2; acetyl-CoA acyltransferase: HADHB; acetyl-CoA acyltransferase 1: ACAA1.
  Propanoyl-CoA <=> Enzyme N6-(S-propyldihydrolipoyl)lysine. Propanoyl-CoA + Enzyme N6-(dihydrolipoyl)lysine <=> CoA + Enzyme N6-(S-propyldihydrolipoyl)lysine (R10998, EC 2.3.1.168). Catalysed by 2-oxoisovalerate dehydrogenase E2 component (dihydrolipoyl transacylase): DBT.
  L-Glutamate <=> L-Glutamine. L-Glutamine + H2O <=> L-Glutamate + Ammonia (R00256, EC 3.5.1.2, 6.3.5.5). Catalysed by glutaminase: GLS2 (108791514), 108798857; carbamoyl-phosphate synthase / aspartate carbamoyltransferase / dihydroorotase: CAD.
  2-Oxoglutaramate <=> 2-Oxoglutarate. 2-Oxoglutaramate + H2O <=> 2-Oxoglutarate + Ammonia (R00269, EC 3.5.1.3). Catalysed by omega-amidase: NIT2 (108796797).
  L-Glutamate <=> (S)-1-Pyrroline-5-carboxylate. (S)-1-Pyrroline-5-carboxylate + NAD+ + 2 H2O <=> L-Glutamate + NADH + H+ (R00707, EC 1.2.1.88). Catalysed by 1-pyrroline-5-carboxylate dehydrogenase: ALDH4A1.
  2-Oxoglutarate <=> L-Glutamate. L-Glutamate + NAD+ + H2O <=> 2-Oxoglutarate + Ammonia + NADH + H+ (R00243, EC 1.4.1.3). Catalysed by glutamate dehydrogenase (NAD(P)+): 108792950.
  Glycine + 2-Oxoglutarate <=> Glyoxylate + L-Glutamate. Glycine + H2O + Oxygen <=> Glyoxylate + Ammonia + Hydrogen peroxide (R00366, EC 1.4.3.3). Catalysed by D-amino-acid oxidase: DAO (108790561).
  Glyoxylate <=> (4R)-4-Hydroxy-2-oxoglutarate. (4R)-4-Hydroxy-2-oxoglutarate <=> Pyruvate + Glyoxylate (R00471, EC 4.1.3.16). Catalysed by 4-hydroxy-2-oxoglutarate aldolase: HOGA1 (108792933).
  (4R)-4-Hydroxy-2-oxoglutarate <=> L-erythro-4-Hydroxyglutamate. L-erythro-4-Hydroxyglutamate + 2-Oxoglutarate <=> (4R)-4-Hydroxy-2-oxoglutarate + L-Glutamate (R05052, EC 2.6.1.1). Catalysed by aspartate aminotransferase, cytoplasmic: GOT1, 108802063.
  L-erythro-4-Hydroxyglutamate <=> L-1-Pyrroline-3-hydroxy-5-carboxylate. L-1-Pyrroline-3-hydroxy-5-carboxylate + NAD+ + 2 H2O <=> L-erythro-4-Hydroxyglutamate + NADH + H+ (R04444, EC 1.2.1.88). Catalysed by 1-pyrroline-5-carboxylate dehydrogenase: ALDH4A1.
  L-erythro-4-Hydroxyglutamate <=> L-1-Pyrroline-3-hydroxy-5-carboxylate. L-1-Pyrroline-3-hydroxy-5-carboxylate + NADP+ + 2 H2O <=> L-erythro-4-Hydroxyglutamate + NADPH + H+ (R04445, EC 1.2.1.88). Catalysed by 1-pyrroline-5-carboxylate dehydrogenase: ALDH4A1.
  L-erythro-4-Hydroxyglutamate <=> L-4-Hydroxyglutamate semialdehyde. L-erythro-4-Hydroxyglutamate + NADH + H+ <=> L-4-Hydroxyglutamate semialdehyde + NAD+ + H2O (R05051, EC 1.2.1.88). Catalysed by 1-pyrroline-5-carboxylate dehydrogenase: ALDH4A1.
  L-Serine + Glyoxylate <=> Glycine + Hydroxypyruvate. L-Serine + Pyruvate <=> Hydroxypyruvate + L-Alanine (R00585, EC 2.6.1.51). Catalysed by alanine-glyoxylate transaminase / serine-glyoxylate transaminase / serine-pyruvate transaminase: AGXT.
  Pyridoxine <=> Pyridoxine phosphate. Pyridoxine + Orthophosphate <=> Pyridoxine phosphate + H2O (R01911, EC 3.1.3.74). Catalysed by pyridoxal phosphate phosphatase PHOSPHO2: PHOSPHO2 (108785496).
  Hydroxypyruvate <=> 2-Hydroxy-3-oxopropanoate (R01394, EC 5.3.1.22). Catalysed by hydroxypyruvate isomerase: HYI (108791165).
  Glycine <=> L-2-Amino-3-oxobutanoic acid. Acetyl-CoA + Glycine <=> CoA + L-2-Amino-3-oxobutanoic acid (R00371, EC 2.3.1.29). Catalysed by glycine C-acetyltransferase: GCAT (108794450).
  Glycine <=> L-Threonine. L-Threonine <=> Glycine + Acetaldehyde (R00751, EC 4.1.2.48). Catalysed by threonine aldolase: 108801437.
  L-Threonine <=> L-2-Amino-3-oxobutanoic acid. L-Threonine + NAD+ <=> L-2-Amino-3-oxobutanoic acid + NADH + H+ (R01465, EC 1.1.1.103). Catalysed by threonine 3-dehydrogenase: 108802096.
  L-Aspartate <=> N-Acetyl-L-aspartate. Acetyl-CoA + L-Aspartate <=> CoA + N-Acetyl-L-aspartate (R00487, EC 2.3.1.17). Catalysed by aspartate N-acetyltransferase: ASPNAT (108798993).
  L-Aspartate <=> N-Acetyl-L-aspartate. N-Acetyl-L-aspartate + H2O <=> Acetate + L-Aspartate (R00488, EC 3.5.1.15). Catalysed by aspartoacylase: ASPA (108787947).
  D-Aspartate <=> Oxaloacetate. D-Aspartate + H2O + Oxygen <=> Oxaloacetate + Ammonia + Hydrogen peroxide (R00359, EC 1.4.3.1). Catalysed by D-aspartate oxidase: DDO (108790082).
  Acetate <=> Acetyl-CoA. Acetyl-CoA + H2O <=> CoA + Acetate (R00227, EC 3.1.2.1). Catalysed by acetyl-CoA hydrolase: ACOT12 (108787611).
  Acetate <=> Acetyl adenylate. ATP + Acetate <=> Diphosphate + Acetyl adenylate (R00316, EC 6.2.1.1). Catalysed by acetyl-CoA synthetase: 108784949, ACSS2, ACSS1.
  Acetyl adenylate <=> Acetyl-CoA. Acetyl adenylate + CoA <=> AMP + Acetyl-CoA (R00236, EC 6.2.1.1). Catalysed by acetyl-CoA synthetase: 108784949, ACSS2, ACSS1.
  Acetaldehyde <=> Acetate. Acetaldehyde + NAD+ + H2O <=> Acetate + NADH + H+ (R00710, EC 1.2.1.3). Catalysed by aldehyde dehydrogenase (NAD+): ALDH2, ALDH3A2, ALDH1B1, ALDH16A1; aldehyde dehydrogenase family 9 member A1: ALDH9A1; aldehyde dehydrogenase family 7 member A1: ALDH7A1.
  Pyruvate <=> (R)-Lactate. (R)-Lactate + 2 Ferricytochrome c <=> Pyruvate + 2 Ferrocytochrome c + 2 H+ (R00197, EC 1.1.2.4). Catalysed by D-lactate dehydrogenase (cytochrome): LDHD (108803766).
  Acetyl phosphate <=> Acetate. Acetyl phosphate + H2O <=> Acetate + Orthophosphate (R00317, EC 3.6.1.7). Catalysed by acylphosphatase: ACYP2 (108793392), ACYP1 (108802479).
  Pyruvate <=> Acetyl-CoA. Pyruvate + CoA + NAD+ <=> Acetyl-CoA + CO2 + NADH + H+ (R00209, EC 1.2.1.104). Catalysed by pyruvate dehydrogenase E1 component subunit alpha: PDHA1 (108785714); pyruvate dehydrogenase E1 component subunit beta: PDHB (108791866); dihydrolipoyl dehydrogenase: 108803439; pyruvate dehydrogenase E2 component (dihydrolipoyllysine-residue acetyltransferase): DLAT (108795002).
  Pyruvate <=> (S)-Lactate. (S)-Lactate + NAD+ <=> Pyruvate + NADH + H+ (R00703, EC 1.1.1.27). Catalysed by L-lactate dehydrogenase: 108786089, 108788318.
  Pyruvate <=> L-Cysteine. L-Cysteine + H2O <=> Hydrogen sulfide + Pyruvate + Ammonia (R00782, EC 4.4.1.1, 4.4.1.13). Catalysed by kynurenine---oxoglutarate transaminase / cysteine-S-conjugate beta-lyase / glutamine---phenylpyruvate transaminase: KYAT3, KYAT1; cystathionine gamma-lyase: CTH.
  L-Cystine <=> Thiocysteine. L-Cystine + H2O <=> Pyruvate + Ammonia + Thiocysteine (R02408, EC 4.4.1.1, 4.4.1.13). Catalysed by kynurenine---oxoglutarate transaminase / cysteine-S-conjugate beta-lyase / glutamine---phenylpyruvate transaminase: KYAT3, KYAT1; cystathionine gamma-lyase: CTH.
  L-Cysteate <=> 3-Sulfopyruvate. L-Cysteate + 2-Oxoglutarate <=> 3-Sulfopyruvate + L-Glutamate (R02433, EC 2.6.1.1). Catalysed by aspartate aminotransferase, cytoplasmic: GOT1, 108802063.
  Pyruvate <=> Mercaptopyruvate. Mercaptopyruvate + Thioredoxin <=> Hydrogen sulfide + Pyruvate + Thioredoxin disulfide (R03105, EC 2.8.1.2). Catalysed by thiosulfate/3-mercaptopyruvate sulfurtransferase: MPST (108783679), TST (108783683), 108803856.
  Mercaptopyruvate <=> L-Cysteine. L-Cysteine + 2-Oxoglutarate <=> Mercaptopyruvate + L-Glutamate (R00895, EC 2.6.1.3). Catalysed by cysteine transaminase: CISD1 (108788866).
  3-Sulfinylpyruvate <=> 3-Sulfino-L-alanine. 3-Sulfino-L-alanine + 2-Oxoglutarate <=> 3-Sulfinylpyruvate + L-Glutamate (R02619, EC 2.6.1.1). Catalysed by aspartate aminotransferase, cytoplasmic: GOT1, 108802063.
  3-Sulfino-L-alanine <=> L-Cysteine. L-Cysteine + Oxygen <=> 3-Sulfino-L-alanine (R00893, EC 1.13.11.20). Catalysed by cysteine dioxygenase: CDO1 (108789758).
  L-Cysteine + [Enzyme]-cysteine <=> [Enzyme]-S-sulfanylcysteine. [Enzyme]-cysteine + L-Cysteine <=> [Enzyme]-S-sulfanylcysteine + L-Alanine (R07460, EC 2.8.1.7). Catalysed by cysteine desulfurase: NFS1 (108797486).
  3-Sulfino-L-alanine <=> Hypotaurine. 3-Sulfino-L-alanine <=> Hypotaurine + CO2 (R02466, EC 4.1.1.15, 4.1.1.29). Catalysed by glutamate decarboxylase: GAD2, GAD1; sulfinoalanine decarboxylase / aspartate 1-decarboxylase: CSAD, GADL1.
  Taurine <=> L-Cysteate. L-Cysteate <=> Taurine + CO2 (R01682, EC 4.1.1.15, 4.1.1.29). Catalysed by glutamate decarboxylase: GAD2, GAD1; sulfinoalanine decarboxylase / aspartate 1-decarboxylase: CSAD, GADL1.
  Mercaptopyruvate <=> L-Cysteine. L-Cysteine + 2-Oxoglutarate <=> Mercaptopyruvate + Glutamate (R00896, EC 2.6.1.1). Catalysed by aspartate aminotransferase, cytoplasmic: GOT1, 108802063.
  Phosphoenolpyruvate <=> Pyruvate. Nucleoside triphosphate + Pyruvate <=> NDP + Phosphoenolpyruvate (R02320, EC 2.7.1.40). Catalysed by pyruvate kinase: PKM; pyruvate kinase isozymes R/L: PKLR.
  Oxaloacetate <=> L-Aspartate. L-Aspartate + H2O + Oxygen <=> Oxaloacetate + Ammonia + Hydrogen peroxide (R00357, EC 1.4.3.2). Catalysed by L-amino-acid oxidase: 108791768, 108791770, 108791771.
  2-Oxoglutarate <=> Succinyl-CoA. 2-Oxoglutarate + CoA + NAD+ <=> Succinyl-CoA + CO2 + NADH + H+ (R08549, EC 1.2.1.105). Catalysed by 2-oxoglutarate dehydrogenase E1 component: OGDH, OGDHL; dihydrolipoyl dehydrogenase: 108803439; 2-oxoglutarate dehydrogenase E2 component (dihydrolipoamide succinyltransferase): DLST.
  D-Glutamate <=> D-Glutamine. D-Glutamine + H2O <=> D-Glutamate + Ammonia (R01579, EC 3.5.1.2). Catalysed by glutaminase: GLS2, 108798857.
  D-Glutamate <=> 5-Oxo-D-proline. D-Glutamate <=> 5-Oxo-D-proline + H2O (R01583, EC 4.2.1.48). Catalysed by D-glutamate cyclase: DGLUCY (108788696).
  Lanosterol <=> 4,4-Dimethyl-5alpha-cholesta-8,14,24-trien-3beta-ol. Lanosterol + 6 Reduced ferredoxin + 6 H+ + 3 Oxygen <=> 4,4-Dimethyl-5alpha-cholesta-8,14,24-trien-3beta-ol + Formate + 6 Oxidized ferredoxin + 4 H2O (R12323, EC 1.14.15.36). Catalysed by sterol 14alpha-demethylase: 108787913.
  Zymosterol <=> 5alpha-Cholesta-7,24-dien-3beta-ol (R04804, EC 5.3.3.5). Catalysed by cholestenol Delta-isomerase: EBP.
  Desmosterol <=> Cholesterol. Cholesterol + NADP+ <=> Desmosterol + H+ + NADPH (R01457, EC 1.3.1.72). Catalysed by Delta24-sterol reductase: DHCR24.
  7-Dehydrodesmosterol <=> 7-Dehydrocholesterol. 7-Dehydrodesmosterol + NADPH + H+ <=> 7-Dehydrocholesterol + NADP+ (R07507, EC 1.3.1.72). Catalysed by Delta24-sterol reductase: DHCR24.
  Lathosterol <=> 5alpha-Cholesta-7,24-dien-3beta-ol. Lathosterol + NADP+ <=> 5alpha-Cholesta-7,24-dien-3beta-ol + NADPH + H+ (R05703, EC 1.3.1.72). Catalysed by Delta24-sterol reductase: DHCR24.
  2-Methylpropanoyl-CoA <=> 2-Methylprop-2-enoyl-CoA. 2-Methylpropanoyl-CoA + Acceptor <=> 2-Methylprop-2-enoyl-CoA + Reduced acceptor (R02661, EC 1.3.8.1, 1.3.8.5, 1.3.8.7, 1.3.99.-). Catalysed by butyryl-CoA dehydrogenase: ACADS; acyl-CoA dehydrogenase: ACADM; short-chain 2-methylacyl-CoA dehydrogenase: ACADSB; isobutyryl-CoA dehydrogenase: ACAD8 (108789096).
  2-Methylprop-2-enoyl-CoA <=> (S)-3-Hydroxyisobutyryl-CoA. 2-Methylprop-2-enoyl-CoA + H2O <=> (S)-3-Hydroxyisobutyryl-CoA (R04224, EC 4.2.1.17). Catalysed by enoyl-CoA hydratase: ECHS1; enoyl-CoA hydratase / 3-hydroxyacyl-CoA dehydrogenase / 3,2-trans-enoyl-CoA isomerase: EHHADH; enoyl-CoA hydratase / long-chain 3-hydroxyacyl-CoA dehydrogenase: HADHA.
  (S)-3-Hydroxyisobutyryl-CoA <=> (S)-3-Hydroxyisobutyrate. (S)-3-Hydroxyisobutyryl-CoA + H2O <=> CoA + (S)-3-Hydroxyisobutyrate (R05064, EC 3.1.2.4). Catalysed by 3-hydroxyisobutyryl-CoA hydrolase: HIBCH.
  (S)-3-Hydroxyisobutyrate <=> (S)-Methylmalonate semialdehyde. (S)-3-Hydroxyisobutyrate + NAD+ <=> (S)-Methylmalonate semialdehyde + NADH + H+ (R05066, EC 1.1.1.31). Catalysed by 3-hydroxyisobutyrate dehydrogenase: HIBADH (108802271).
  (S)-Methylmalonate semialdehyde <=> Propanoyl-CoA. (S)-Methylmalonate semialdehyde + CoA + NAD+ <=> Propanoyl-CoA + CO2 + NADH + H+ (R00935, EC 1.2.1.27). Catalysed by malonate-semialdehyde dehydrogenase (acetylating) / methylmalonate-semialdehyde dehydrogenase: ALDH6A1.
  (S)-Methylmalonate semialdehyde <=> Methylmalonate. (S)-Methylmalonate semialdehyde + NAD+ + H2O <=> Methylmalonate + NADH + H+ (R03869, EC 1.2.1.3). Catalysed by aldehyde dehydrogenase (NAD+): ALDH2, ALDH3A2, ALDH1B1, ALDH16A1; aldehyde dehydrogenase family 9 member A1: ALDH9A1; aldehyde dehydrogenase family 7 member A1: ALDH7A1.
  (S)-Methylmalonate semialdehyde <=> Methylmalonate. Methylmalonate + Hydrogen peroxide <=> (S)-Methylmalonate semialdehyde + Oxygen + H2O (R03871, EC 1.2.3.1). Catalysed by aldehyde oxidase: 108797592, 108799583.
  (S)-Methylmalonate semialdehyde <=> L-3-Aminoisobutanoate. L-3-Aminoisobutanoate + 2-Oxoglutarate <=> (S)-Methylmalonate semialdehyde + L-Glutamate (R04188, EC 2.6.1.22). Catalysed by 4-aminobutyrate aminotransferase / (S)-3-amino-2-methylpropionate transaminase: ABAT.
  2-Methylpropanoyl-CoA <=> [Dihydrolipoyllysine-residue (2-methylpropanoyl)transferase] S-(2-methylpropanoyl)dihydrolipoyllysine. 2-Methylpropanoyl-CoA + Enzyme N6-(dihydrolipoyl)lysine <=> CoA + [Dihydrolipoyllysine-residue (2-methylpropanoyl)transferase] S-(2-methylpropanoyl)dihydrolipoyllysine (R02662, EC 2.3.1.168). Catalysed by 2-oxoisovalerate dehydrogenase E2 component (dihydrolipoyl transacylase): DBT.
  (9Z,12Z,15Z)-Octadecatrienoic acid <=> Phosphatidylcholine. Phosphatidylcholine + H2O <=> 1-Acyl-sn-glycero-3-phosphocholine + (9Z,12Z,15Z)-Octadecatrienoic acid (R07859, EC 3.1.1.4). Catalysed by secretory phospholipase A2: PROCA1 (108785849), PLA2G3 (108786243), PLA2G1B (108787770), 108791727, 108797108, PLA2G12A (108798204), PLA2G12B (108799534), 108801127; cytosolic phospholipase A2: PLA2G4F (108789293), 108789917, 108793921, PLA2G4A (108798704); calcium-independent phospholipase A2: PLA2G6 (108799210); HRAS-like suppressor 3: 108794251.
  Phosphatidylcholine <=> Phosphatidate. Phosphatidylcholine + H2O <=> Phosphatidate + Choline (R01310, EC 3.1.4.4). Catalysed by phospholipase D1/2: PLD1 (108784828), 108800202; phospholipase D3/4: PLD3 (108794084).
  Phosphatidylcholine <=> Phosphatidylserine. Phosphatidylcholine + L-Serine <=> Phosphatidylserine + Choline (R07377). Catalysed by phosphatidylserine synthase 1: PTDSS1 (108786783).
  (9Z,12Z,15Z)-Octadecatrienoic acid <=> Phosphatidylcholine. Phosphatidylcholine + H2O <=> 2-Acyl-sn-glycero-3-phosphocholine + (9Z,12Z,15Z)-Octadecatrienoic acid (R07860, EC 3.1.1.32). Catalysed by HRAS-like suppressor 3: 108794251.
  Phenylpyruvate <=> 2-Hydroxyphenylacetate. Phenylpyruvate + Oxygen <=> 2-Hydroxyphenylacetate + CO2 (R01372, EC 1.13.11.27). Catalysed by 4-hydroxyphenylpyruvate dioxygenase: HPD, 108789435.
  Phenylpyruvate <=> 2-Hydroxy-3-phenylpropenoate (R01378, EC 5.3.2.1). Catalysed by phenylpyruvate tautomerase: MIF (108794801).
  L-Phenylalanine <=> Phenylpyruvate. L-Phenylalanine + H2O + Oxygen <=> Phenylpyruvate + Ammonia + Hydrogen peroxide (R00689, EC 1.4.3.2). Catalysed by L-amino-acid oxidase: 108791768, 108791770, 108791771.
  3-Fumarylpyruvate <=> Fumarate + Pyruvate. 3-Fumarylpyruvate + H2O <=> Fumarate + Pyruvate (R01085, EC 3.7.1.5). Catalysed by acylpyruvate hydrolase: FAHD1 (108790870).
  Gentisate aldehyde <=> 2,5-Dihydroxybenzoate. 2,5-Dihydroxybenzoate + Hydrogen peroxide <=> Gentisate aldehyde + Oxygen + H2O (R02657, EC 1.2.3.1). Catalysed by aldehyde oxidase: 108797592, 108799583.
  L-Phenylalanine <=> Phenethylamine. L-Phenylalanine <=> Phenethylamine + CO2 (R00699, EC 4.1.1.28). Catalysed by aromatic-L-amino-acid/L-tryptophan decarboxylase: DDC.
  L-Phenylalanine <=> L-Tyrosine. Tetrahydrobiopterin + L-Phenylalanine + Oxygen <=> Dihydrobiopterin + L-Tyrosine + H2O (R01795, EC 1.14.16.1). Catalysed by phenylalanine-4-hydroxylase: 108789615.
  3-(4-Hydroxyphenyl)pyruvate <=> 2-Hydroxy-3-(4-hydroxyphenyl)propenoate (R03342, EC 5.3.2.1). Catalysed by phenylpyruvate tautomerase: MIF.
  Mandelonitrile <=> Prunasin. Prunasin + H2O <=> Mandelonitrile + D-Glucose (R02558, EC 3.2.1.21). Catalysed by beta-glucosidase: 108804711; beta-glucosidase: 108792128.
  Prunasin <=> Amygdalin. Prunasin + D-Glucose <=> Amygdalin + H2O (R02985, EC 3.2.1.21). Catalysed by beta-glucosidase: 108804711; beta-glucosidase: 108792128.
  Quercetin <=> Isoquercitrin. Isoquercitrin + H2O <=> Quercetin + beta-D-Glucose (R13065, EC 3.2.1.21). Catalysed by beta-glucosidase: 108804711; beta-glucosidase: 108792128.
  4-Coumaryl alcohol <=> p-Hydroxyphenyl lignin (R04007, EC 1.11.1.7). Catalysed by peroxiredoxin 6: PRDX6 (108786582).
  Coniferyl alcohol <=> Guaiacyl lignin (R02596, EC 1.11.1.7). Catalysed by peroxiredoxin 6: PRDX6.
  Sinapyl alcohol <=> Syringyl lignin (R03919, EC 1.11.1.7). Catalysed by peroxiredoxin 6: PRDX6.
  cis-Aconitate <=> Itaconate. cis-Aconitate <=> Itaconate + CO2 (R02243, EC 4.1.1.6). Catalysed by aconitate decarboxylase: ACOD1 (108794354), 108802827.
  Citrate <=> beta-Citryl-L-glutamate. ATP + Citrate + L-Glutamate <=> ADP + Orthophosphate + beta-Citryl-L-glutamate (R10677, EC 6.3.1.17). Catalysed by beta-citrylglutamate/N-acetylaspartylglutamate synthase: RIMKLB (108799485).
  3-Phospho-D-glyceroyl phosphate <=> 2,3-Bisphospho-D-glycerate (R01662, EC 5.4.2.4). Catalysed by bisphosphoglycerate/phosphoglycerate mutase: BPGM.
  2,3-Bisphospho-D-glycerate <=> 3-Phospho-D-glycerate. 2,3-Bisphospho-D-glycerate + Protein histidine <=> 3-Phospho-D-glycerate + Protein N(tau)-phospho-L-histidine (R01516, EC 5.4.2.11). Catalysed by bisphosphoglycerate/phosphoglycerate mutase: BPGM.
  2,3-Bisphospho-D-glycerate <=> 2-Phospho-D-glycerate. 2,3-Bisphospho-D-glycerate + H2O <=> 2-Phospho-D-glycerate + Orthophosphate (R09532, EC 3.1.3.80). Catalysed by multiple inositol-polyphosphate phosphatase / 2,3-bisphosphoglycerate 3-phosphatase: MINPP1 (108794027).
  D-Ribulose 5-phosphate <=> D-Ribulose. ATP + D-Ribulose <=> ADP + D-Ribulose 5-phosphate (R01526, EC 2.7.1.47). Catalysed by D-ribulokinase: FGGY (108788156).
  GTP <=> GMP. GTP + H2O <=> GMP + Diphosphate (R00426, EC 3.6.1.9). Catalysed by ectonucleotide pyrophosphatase/phosphodiesterase family member 1/3: ENPP1, ENPP3.
  GMP <=> GDP. GDP + H2O <=> GMP + Orthophosphate (R00328, EC 3.6.1.5, 3.6.1.6). Catalysed by apyrase: 108787246, 108787250, ENTPD1, ENTPD3; ectonucleoside triphosphate diphosphohydrolase 5/6: ENTPD6 (108801077), ENTPD5 (108802467); soluble calcium-activated nucleotidase 1: CANT1 (108796391); ectonucleoside triphosphate diphosphohydrolase 4: ENTPD4 (108792480).
  GDP <=> GTP. GTP + H2O <=> GDP + Orthophosphate (R00335, EC 3.6.1.5). Catalysed by apyrase: 108787246, 108787250, ENTPD1, ENTPD3.
  Guanosine 3'-diphosphate 5'-triphosphate <=> Guanosine 3',5'-bis(diphosphate). Guanosine 3'-diphosphate 5'-triphosphate + H2O <=> Guanosine 3',5'-bis(diphosphate) + Orthophosphate (R03409, EC 3.6.1.11). Catalysed by exopolyphosphatase: PRUNE1 (108797266).
  Guanosine 3',5'-bis(diphosphate) <=> GDP. Guanosine 3',5'-bis(diphosphate) + H2O <=> GDP + Diphosphate (R00336, EC 3.1.7.2). Catalysed by guanosine-3',5'-bis(diphosphate) 3'-pyrophosphohydrolase: HDDC3 (108799817).
  GDP <=> GTP. GTP + Pyruvate <=> GDP + Phosphoenolpyruvate (R00430, EC 2.7.1.40). Catalysed by pyruvate kinase: PKM; pyruvate kinase isozymes R/L: PKLR.
  GTP <=> 3',5'-Cyclic GMP. GTP <=> 3',5'-Cyclic GMP + Diphosphate (R00434, EC 4.6.1.1, 4.6.1.2). Catalysed by adenylate cyclase 1: ADCY1 (108796974); adenylate cyclase 3: ADCY3 (108795542); adenylate cyclase 4: ADCY4 (108788450); adenylate cyclase 5: 108801019; adenylate cyclase 6: 108802250; adenylate cyclase 7: ADCY7 (108794932); adenylate cyclase 8: ADCY8 (108788952); adenylate cyclase 9: ADCY9 (108790811); guanylate cyclase soluble subunit alpha: GUCY1A1 (108789645), 108798037; guanylate cyclase soluble subunit beta: 108786354, 108787012, GUCY1B1 (108789639); guanylate cyclase 2D/E: GUCY2D (108793773); guanylate cyclase 2F: 108798208, GUCY2F (108799503); atrial natriuretic peptide receptor 1: NPR1 (108795208); atrial natriuretic peptide receptor 2: 108791371, 108803575; guanylate cyclase 2G: 108798364.
  3',5'-Cyclic GMP <=> GMP. 3',5'-Cyclic GMP + H2O <=> GMP (R01234, EC 3.1.4.17, 3.1.4.35). Catalysed by rod cGMP-specific 3',5'-cyclic phosphodiesterase subunit alpha: PDE6A (108784296); dual 3',5'-cyclic-AMP and -GMP phosphodiesterase 11: PDE11A (108788320), 108791208; calcium/calmodulin-dependent 3',5'-cyclic nucleotide phosphodiesterase: PDE1A (108789484), PDE1C (108794254), PDE1B (108797370); rod cGMP-specific 3',5'-cyclic phosphodiesterase subunit beta: 108788172; cone cGMP-specific 3',5'-cyclic phosphodiesterase subunit alpha': PDE6C (108788822); retinal rod rhodopsin-sensitive cGMP 3',5'-cyclic phosphodiesterase subunit delta: PDE6D (108792491); retinal rod rhodopsin-sensitive cGMP 3',5'-cyclic phosphodiesterase subunit gamma: 108796260, PDE6G (108796721); retinal cone rhodopsin-sensitive cGMP 3',5'-cyclic phosphodiesterase subunit gamma: PDE6H (108793451); high affinity cGMP-specific 3',5'-cyclic phosphodiesterase 9: PDE9A (108804917); cGMP-specific 3',5'-cyclic phosphodiesterase: PDE5A (108790039); cGMP-dependent 3',5'-cyclic phosphodiesterase: 108794906; cAMP and cAMP-inhibited cGMP 3',5'-cyclic phosphodiesterase 10: PDE10A (108799607); cGMP-inhibited 3',5'-cyclic phosphodiesterase A: PDE3A (108798566).
  Guanine <=> GMP. GMP + Diphosphate <=> Guanine + 5-Phospho-alpha-D-ribose 1-diphosphate (R01229, EC 2.4.2.8). Catalysed by hypoxanthine phosphoribosyltransferase: HPRT1 (108794368).
  Xanthine <=> Xanthosine 5'-phosphate. Xanthosine 5'-phosphate + Diphosphate <=> Xanthine + 5-Phospho-alpha-D-ribose 1-diphosphate (R02142, EC 2.4.2.8). Catalysed by hypoxanthine phosphoribosyltransferase: HPRT1.
  Xanthosine 5'-phosphate <=> Xanthosine. Xanthosine 5'-phosphate + H2O <=> Xanthosine + Orthophosphate (R02719, EC 3.1.3.5). Catalysed by 5'-nucleotidase: NT5C2, 108785585, 108788735, 108789789, NT5C1A, 108800641; 5'-nucleotidase: NT5E.
  Xanthosine <=> Xanthine. Xanthosine + Orthophosphate <=> Xanthine + alpha-D-Ribose 1-phosphate (R02297, EC 2.4.2.1). Catalysed by purine-nucleoside phosphorylase: 108787008, PNP.
  1,7-Dimethylxanthine <=> 5-Acetylamino-6-formylamino-3-methyluracil (R07940, EC 2.3.1.5). Catalysed by arylamine N-acetyltransferase: 108786559.
  1,7-Dimethylxanthine <=> 1,7-Dimethyluric acid. 1,7-Dimethylxanthine + Oxygen + H2O <=> 1,7-Dimethyluric acid + Hydrogen peroxide (R07977, EC 1.17.3.2). Catalysed by xanthine dehydrogenase/oxidase: XDH.
  dGTP <=> dGMP. dGTP + H2O <=> dGMP + Diphosphate (R01855, EC 3.6.1.-). Catalysed by XTP/dITP diphosphohydrolase: ITPA (108795561).
  Deoxyguanosine <=> dGMP. ATP + Deoxyguanosine <=> ADP + dGMP (R01967, EC 2.7.1.113). Catalysed by deoxycitidine/deoxyadenosine/deoxyguanosine kinase: DCK (108784695), 108797251; deoxyguanosine kinase: 108789617.
  Deoxyguanosine <=> dGMP. dGMP + H2O <=> Deoxyguanosine + Orthophosphate (R01968, EC 3.1.3.5, 3.1.3.89). Catalysed by 5'-nucleotidase: NT5C2, 108785585, 108788735, 108789789, NT5C1A, 108800641; 5'-deoxynucleotidase: HDDC2 (108792921); 5'-nucleotidase: NT5E.
